AGORA2 Bacillus cereus BAG1X1 1: Valine, leucine, and isoleucine metabolism
Organism: Bacillus cereus BAG1X1 1
45 reactions and 61 genes.

- 2-methylbutanoyl-CoA(4-) + dihydrolipoamide <-> S-(2-Methylbutanoyl)-dihydrolipoamide + CoA in the cytosol. (S)-2-methylbutanoyl-CoA:enzyme N6-(dihydrolipoyl)lysine S-(2-methylbutanoyl)transferase (EC 2.3.1.168), encoded by ICC_RS06850.
- dihydrolipoamide + Isovaleryl-CoA <-> S-(2-Methylbutanoyl)-dihydrolipoamide + CoA in the cytosol. 3-methylbutanoyl-CoA:enzyme N6-(dihydrolipoyl)lysine (EC 2.3.1.168), encoded by ICC_RS06850.
- 2-Methyl-1-hydroxybutyl-TPP + lipoamide <-> S-(2-Methylbutanoyl)-dihydrolipoamide + Thiamine diphosphate in the cytosol. LPAMMBT2 (EC 1.2.4.4), encoded by ICC_RS06840 and ICC_RS06845.
- 3-methyl-2-oxobutanoate + H+ + Thiamine diphosphate -> 2-Methyl-1-hydroxypropyl-TPP + CO2 in the cytosol. Branched-chain alpha-keto acid dehydrogenase, E1 component, beta subunit (EC 1.2.4.4), encoded by ICC_RS06845 and ICC_RS06840.
- 2-Methyl-1-hydroxypropyl-TPP + lipoamide <-> S-(2-Methylpropanoyl)-dihydrolipoamide + Thiamine diphosphate in the cytosol. LPAMMPT (EC 1.2.4.4), encoded by ICC_RS06840 and ICC_RS06845.
- dihydrolipoamide + isobutyryl-CoA(4-) <-> S-(2-Methylpropanoyl)-dihydrolipoamide + CoA in the cytosol. 2-methylpropanoyl-coa[c]:enzyme N6-(dihydrolipoyl)lysine (EC 2.3.1.168), encoded by ICC_RS06850.
- 3-methyl-2-oxopentanoate + H+ + Thiamine diphosphate -> 2-Methyl-1-hydroxybutyl-TPP + CO2 in the cytosol. 3 methyl 2 oxopentanoate decarboxylase (EC 1.2.4.4), encoded by ICC_RS06840 and ICC_RS06845.
- 4-methyl-2-oxopentanoate + H+ + Thiamine diphosphate -> 3-Methyl-1-hydroxybutyl-TPP + CO2 in the cytosol. 4-methyl-2-oxopentanoate decarboxylase (EC 1.2.4.4), encoded by ICC_RS06840 and ICC_RS06845.
- 3-Methyl-1-hydroxybutyl-TPP + lipoamide <-> S-(3-Methylbutanoyl)-dihydrolipoamide + Thiamine diphosphate in the cytosol. LPAMMBT (EC 1.2.4.4), encoded by ICC_RS06845 and ICC_RS06840.
- 2-Oxobutanoate + Hydroxy ethyl Thiamin diphosphate <-> (S)-2-Aceto-2-hydroxybutanoate + Thiamine diphosphate in the cytosol. (S)-2-Aceto-2-hydroxybutanoate pyruvate-lyase (carboxylating) (EC 2.2.1.6), encoded by 1053170.3.3827_8.peg or 1053170.3.3828_6.peg or 1053170.3.4221_7.peg or 1053170.3.4222_6.peg.
- (S)-2-Aceto-2-hydroxybutanoate <-> (R)-3-Hydroxy-3-methyl-2-oxopentanoate in the cytosol. (S)-2-Aceto-2-hydroxybutanoate isomerase (EC 1.1.1.86, 5.4.99.3), encoded by (ICC_RS18560 or ICC_RS20485 or WP_016082339.1) or (WP_016082339.1 or ICC_RS20485 or ICC_RS18560).
- (R)-2,3-Dihydroxy-3-methylpentanoate + NADP+ <-> (R)-3-Hydroxy-3-methyl-2-oxopentanoate + H+ + NADPH in the cytosol. (R)-2,3-Dihydroxy-3-methylpentanoate:NADP+ oxidoreductase (EC 1.1.1.86), encoded by (ICC_RS18560 or WP_016082339.1 or ICC_RS20485) or (ICC_RS20485 or WP_016082339.1 or ICC_RS18560).
- (S)-2-Aceto-2-hydroxybutanoate + H+ + NADPH <-> (R)-2,3-Dihydroxy-3-methylpentanoate + NADP+ in the cytosol. ketol-acid reductoisomerase (2-Acetolactate) (EC 1.1.1.86), encoded by 1053170.3.4220.peg.
- (R)-2,3-Dihydroxy-3-methylpentanoate -> 3-methyl-2-oxopentanoate + H2O in the cytosol. Dihydroxy-acid dehydratase (2,3-dihydroxy-3-methylpentanoate) (EC 4.2.1.9), encoded by 1053170.3.3825.peg.
- 2-Oxoglutarate + L-isoleucine <-> 3-methyl-2-oxopentanoate + L-glutamate in the cytosol. Isoleucine Transaminase (EC 2.6.1.42), encoded by 1053170.3.3829_18.peg or 1053170.3.4223_18.peg.
- 2-Oxoglutarate + L-leucine <-> 4-methyl-2-oxopentanoate + L-glutamate in the cytosol. Leucine Transaminase (EC 2.6.1.42, 2.6.1.6, 2.6.1.67), encoded by 1053170.3.3829_18.peg or 1053170.3.4223_18.peg.
- 2-Oxoglutarate + L-valine <-> 3-methyl-2-oxobutanoate + L-glutamate in the cytosol. Valine Transaminase (EC 2.6.1.42, 2.6.1.6), encoded by 1053170.3.3829_18.peg or 1053170.3.4223_18.peg.
- 3-Carboxy-3-hydroxy-4-methylpentanoate + CoA + H+ <-> 3-methyl-2-oxobutanoate + Acetyl-CoA + H2O in the cytosol. 3-methyl-2-oxobutanoate synthase (EC 2.3.3.13, 4.1.3.12), encoded by 1053170.3.4219.peg.
- H+ + Pyruvate + Thiamine diphosphate -> CO2 + Hydroxy ethyl Thiamin diphosphate in the cytosol. pyruvatethiamin diphosphate acetaldehydetransferase (EC 2.2.1.6), encoded by ICC_RS15425 or ((ICC_RS20490 or WP_000822952.1 or ICC_RS18565) and (ICC_RS18570 or ICC_RS20495)) or ICC_RS22950 or (ICC_RS07830 and ICC_RS07825) or WP_016082705.1 or ICC_RS15425.
- (S)-2-Acetolactate + Thiamine diphosphate <-> Hydroxy ethyl Thiamin diphosphate + Pyruvate in the cytosol. 2-Acetolactate pyruvate-lyase (carboxylating) (EC 2.2.1.6), encoded by 1053170.3.3827_8.peg or 1053170.3.3828_6.peg or 1053170.3.4221_7.peg or 1053170.3.4222_6.peg.
- H+ + 2 Pyruvate -> (S)-2-Acetolactate + CO2 in the cytosol. acetolactate synthase (EC 2.2.1.6), encoded by WP_016082705.1.
- (S)-2-Acetolactate <-> 2-Oxo-3-hydroxyisovalerate in the cytosol. (S)-2-Acetolactate isomerase (EC 5.4.99.3, 1.1.1.86), encoded by 1053170.3.4220.peg.
- (R)-2,3-Dihydroxy-3-methylbutanoate + NADP+ <-> 2-Oxo-3-hydroxyisovalerate + H+ + NADPH in the cytosol. ketol-acid reductoisomerase (2,3-dihydroxy-3-methylbutanoate) (EC 1.1.1.86), encoded by 1053170.3.4220.peg.
- (R)-2,3-Dihydroxy-3-methylbutanoate + NADP+ <-> (S)-2-Acetolactate + H+ + NADPH in the cytosol. ketol-acid reductoisomerase (2,3-dihydroxy-3-methylbutanoate) (EC 1.1.1.86), encoded by 1053170.3.4220.peg.
- S-Acetyldihydrolipoamide + Thiamine diphosphate -> Hydroxy ethyl Thiamin diphosphate + lipoamide in the cytosol. Lipoamide synthase (EC 1.2.4.1), encoded by ICC_RS07825 and ICC_RS07830.
- (S)-3-Hydroxyisobutyryl-CoA + H2O -> 3-hydroxy-2-methylpropanoate + CoA + H+ in the cytosol. 3-hydroxyisobutyryl-CoA hydrolase (EC 3.1.2.4), encoded by ICC_RS16005 or ICC_RS16005.
- 3-hydroxy-2-methylpropanoate + NAD+ -> 2-methyl-3-oxopropanoate + H+ + NADH in the cytosol. 3 hydroxyisobutyrate dehydrogenase (EC 1.1.1.31), encoded by (ICC_RS16020 or WP_016080407.1) or ICC_RS02725 or (WP_016080407.1 or ICC_RS16020).
- 2-methyl-3-oxopropanoate + CoA + NAD+ -> CO2 + NADH + Propanoyl-CoA in the cytosol. methylmalonate-semialdehyde dehydrogenase (EC 1.2.1.27), encoded by ICC_RS16015.
- 2 2-methylbutanoyl-CoA(4-) + O2 -> 2 2-methylcrotonoyl-CoA(4-) + 2 H2O in the cytosol. (S)-2-methylbutanoyl-CoA:oxygen 2,3-oxidoreductase (EC 1.3.8.1), encoded by ICC_RS01160 or ICC_RS02735 or ICC_RS16025 or ICC_RS12215 or ICC_RS01155.
- FAD + Isovaleryl-CoA <-> 3-methylbut-2-enoyl-CoA(4-) + FADH2 in the cytosol. 3-Methylbutanoyl-CoA:(acceptor) 2,3-oxidoreductase (EC 1.3.8.4), encoded by ICC_RS15130.
- 3-methylbut-2-enoyl-CoA(4-) + ATP + Bicarbonate <-> trans-3-methylglutaconyl-CoA(5-) + ADP + H+ + phosphate in the cytosol. Methylcrotonyl-CoA carboxylase (EC 6.4.1.4), encoded by ICC_RS15105 and ICC_RS15125.
- Hydroxymethylglutaryl-CoA <-> trans-3-methylglutaconyl-CoA(5-) + H2O in the cytosol. (S)-3-Hydroxy-3-methylglutaryl-CoA hydro-lyase (EC 4.2.1.18), encoded by ICC_RS15110 or ICC_RS15110.
- 2 isobutyryl-CoA(4-) + O2 -> 2 2-Methylprop-2-enoyl-CoA + 2 H2O in the cytosol. acyl-CoA dehydrogenase (Isobutiryl-CoA) (EC 1.3.8.1), encoded by ICC_RS01155 or ICC_RS12215 or ICC_RS02735 or ICC_RS16025 or ICC_RS01160.
- L-leucine <-> (3R)-beta-Leucine in the cytosol. (2S)-alpha-Leucine 2,3-aminomutase, encoded by ICC_RS03365 or WP_016079906.1 or WP_016081718.1.
- (R)-2,3-Dihydroxy-3-methylbutanoate -> 3-methyl-2-oxobutanoate + H2O in the cytosol. dihydroxy-acid dehydratase (2,3-dihydroxy-3-methylbutanoate) (EC 4.2.1.9), encoded by 1053170.3.3825.peg.
- D-erythro-3-Methylmalate + NAD+ -> 2-Oxobutanoate + CO2 + NADH in the cytosol. (2R,3S)-3-methylmalate:NAD+ oxidoreductase, encoded by 1053170.3.4218.peg.
- 3-Carboxy-2-hydroxy-4-methylpentanoate + NAD+ <-> 3-Carboxy-4-methyl-2-oxopentanoate + H+ + NADH in the cytosol. 3-isopropylmalate dehydrogenase (EC 1.1.1.85), encoded by 1053170.3.4218.peg.
- 3-Carboxy-4-methyl-2-oxopentanoate + H+ -> 4-methyl-2-oxopentanoate + CO2 in the cytosol. 2-Oxo-4-methyl-3-carboxypentanoate decarboxylation (EC 1.1.1.85), no gene assigned.
- 3-Carboxy-2-hydroxy-4-methylpentanoate <-> 2-Isopropylmaleate + H2O in the cytosol. 3-isopropylmalate dehydratase (EC 4.2.1.33), encoded by 1053170.3.4216_16.peg or 1053170.3.4217_15.peg.
- 2-Isopropylmaleate + H2O <-> 3-Carboxy-3-hydroxy-4-methylpentanoate in the cytosol. 2-isopropylmalate hydratase (EC 4.2.1.33), encoded by 1053170.3.4216_16.peg or 1053170.3.4217_15.peg.
- H2O + L-leucine + NAD+ -> 4-methyl-2-oxopentanoate + H+ + NADH + Ammonium in the cytosol. L-leucine:NAD+ oxidoreductase(deaminating) irreversible, encoded by ICC_RS06825 or WP_000171355.1.
- H2O + L-isoleucine + NAD+ -> 3-methyl-2-oxopentanoate + H+ + NADH + Ammonium in the cytosol. ile-L[c]:nad[c]+ oxidoreductase(deaminating) irreversible, encoded by WP_000171355.1 or ICC_RS06825.
- 2-methylacetoacetyl-CoA(4-) + CoA -> Acetyl-CoA + Propanoyl-CoA in the cytosol. 2-Methylacetyl-CoA thiolase (EC 2.3.1.16), encoded by ICC_RS01145 or (ICC_RS02730 or ICC_RS07550 or ICC_RS09635).
- L-erythro-3-Methylmalyl-CoA <-> H2O + H+ + Mesaconyl-CoA in the cytosol. (2R,3S)-2-methylmalyl-CoA hydro-lyase (2-methylfumaryl-CoA-forming), encoded by WP_016081724.1 or WP_016080145.1 or ICC_RS26510 or WP_000776360.1 or ICC_RS05110 or WP_000914181.1 or WP_016079825.1 or WP_016080227.1 or WP_029441717.1 or WP_016081564.1.
- CoA + 3-oxopropanoate + NAD+ -> Acetyl-CoA + CO2 + NADH in the cytosol. methylmalonate-semialdehyde dehydrogenase (malonic semialdehyde) (EC 1.2.1.27), encoded by ICC_RS16015.